Purine catabolism in Bifidobacterium mongoliense DSM 21395
Subsystem of AGORA2 Bifidobacterium mongoliense DSM 21395, a genome-scale metabolic model of Bifidobacterium mongoliense DSM 21395, version 2.01. It holds 6 reactions and 9 genes.

reaction | equation | compartment | EC | gene rule | PMID
5AIZCDC: 5aizc decarboxylase | 5-amino-1-(5-phospho-D-ribosyl)imidazole-4-carboxylate + H+ -> 5-amino-1-(5-phospho-D-ribosyl)imidazole + CO2 | cytosol | 4.1.1.21 | (g.239961.CDS.1598 and g.239961.CDS.1477) or g.239961.CDS.1477 or g.239961.CDS.1598 | -
ADA: Adenosine Deaminase | Adenosine + H2O + H+ -> Inosine + Ammonium | cytosol | 3.5.4.4 | g.239961.CDS.841 | -
ADNUC: adenosine hydrolase | Adenosine + H2O -> Adenine + D-ribose | cytosol | 3.2.2.8 | g.239961.CDS.724 or g.239961.CDS.142 | -
GUAD: Guanine Deaminase | Guanine + H2O + H+ -> Ammonium + Xanthine | cytosol | 3.5.4.3 | g.239961.CDS.1722 or g.239961.CDS.841 | -
XPPT: xanthine phosphoribosyltransferase | 5-Phospho-alpha-D-ribose 1-diphosphate + Xanthine -> Diphosphate + Xanthosine 5-phosphate | cytosol | 2.4.2.22, 2.4.2.8 | 547043.8.1076.peg | -
NTD11: 5-Nucleotidase (IMP) | H2O + IMP -> Inosine + phosphate | cytosol | 3.1.3.5, 3.1.3.99 | g.239961.CDS.1231 or g.239961.CDS.780 | -